Prevotella_35 (cgj-tang/MAMBO_MCMC_run): Arginine and proline metabolism
Organism: an organism or community that the file does not name
4 reactions and 3 genes.
The model file names no subsystems; reactions are grouped by the subsystem or pathway that their identifiers have in BiGG, VMH, KEGG or MetaCyc, so a group may be only a fragment of its pathway.

1. L-Arginine carboxy-lyase (rxn00405_c0), EC 4.1.1.19
   L-Arginine + H+ => CO2 + Agmatine  (cytosol_0)
   Genes: kb|g.2638.peg.516

2. Agmatine iminohydrolase (rxn01029_c0), EC 3.5.3.12
   H2O + Agmatine => NH3 + N-Carbamoylputrescine  (cytosol_0)
   Genes: kb|g.2638.peg.1243

3. Agmatine amidinohydrolase (rxn00858_c0), EC 3.5.3.11
   H2O + Agmatine => Urea + Putrescine  (cytosol_0)
   Genes: kb|g.2638.peg.430

4. L-glutamate 5-semialdehyde dehydratase (spontaneous) (rxn02374_c0)
   L-Glutamate5-semialdehyde => H2O + H+ + 1-Pyrroline-5-carboxylate  (cytosol_0)
   Genes: unknown gene